Skeletal Muscle ['T3(81363)'] (ACabbia/tissueModels-distance): Ubiquinone Biosynthesis
Organism: an organism or community that the file does not name
14 reactions and 4 genes.
The model file names no subsystems; reactions are grouped by the subsystem or pathway that their identifiers have in BiGG, VMH, KEGG or MetaCyc, so a group may be only a fragment of its pathway.

1. 3-(4-hydroxyphenyl-)lactate formation (34HPLFM), EC 1.1.1.222, 1.1.1.237
   3-(4-hydroxyphenyl)pyruvate + proton + NADH(2-) => 3-(4-hydroxyphenyl)lactate + NAD(1-)  (mitochondrion)

2. 4-hydroxycinnamate formation (T4HCINNMFM), EC 4.2.1.-
   3-(4-hydroxyphenyl)lactate => trans-4-coumarate + water  (mitochondrion)

3. p-coumaroyl-CoA formation (COUCOAFm), EC 6.2.1.12
   trans-4-coumarate + ATP(4-) + coenzyme A(4-) => AMP(2-) + 4-coumaroyl-CoA(4-) + diphosphate(3-)  (mitochondrion)

4. 4-hydroxybenzoyl-CoA formation (4HBZCOAFm)
   coenzyme A(4-) + 4-coumaroyl-CoA(4-) + water + NAD(1-) => 4-hydroxybenoyl-CoA + acetyl-CoA(4-) + proton + NADH(2-)  (mitochondrion)

5. 4-hydroxybenzoate formation (4HBZFm), EC 3.1.2.23
   4-hydroxybenoyl-CoA + water => 4-hydroxybenzoate + coenzyme A(4-) + proton  (mitochondrion)

6. Hydroxybenzoate Decaprenyltransferase (HBZOPT10m), EC 2.5.1.39
   4-hydroxybenzoate + all trans Decaprenyl diphosphate => 4-hydroxy-3-all-trans-decaprenylbenzoic acid + diphosphate(3-)  (mitochondrion)
   Genes: HGNC:25223

7. Hydroxylation of 3-Decaprenyl-4-hydroxybenzoate (NADH) (3DPHBH1)
   4-hydroxy-3-all-trans-decaprenylbenzoic acid + proton + NADH(2-) + dioxygen => 3-decaprenyl-4,5-dihydroxybenzoic acid + water + NAD(1-)  (mitochondrion)

8. dihydroxydecaprenylbenzoate methyltransferase (DHDPBMTm)
   3-decaprenyl-4,5-dihydroxybenzoic acid + S-adenosyl-L-methionine => 3-decaprenyl-4-hydroxy-5-methoxybenzoic acid + S-adenosyl-L-homocysteine + proton  (mitochondrion)
   Genes: HGNC:18175

9. 3-Decaprenyl-4-hydroxy-5-methoxybenzoate  decarboxylation (DPHMBDCm), EC 4.1.1
   3-decaprenyl-4-hydroxy-5-methoxybenzoic acid + proton => 2-decaprenyl-6-methoxyphenol + carbon dioxide  (mitochondrion)

10. Ubiquinone biosynthesis monooxgenase COQ6 (COQ6m)
   2-decaprenyl-6-methoxyphenol + dioxygen => 2-decaprenyl-6-methoxy-1,4-benzoquinone + water  (mitochondrion)
   Genes: HGNC:20233

11. Ubiquinone biosynthesis methyltransferase COQ5 (COQ5m)
   2-decaprenyl-6-methoxy-1,4-benzoquinone + S-adenosyl-L-methionine => 2-decaprenyl-6-methoxy-3-methyl-1,4-benzoquinone + S-adenosyl-L-homocysteine + proton  (mitochondrion)

12. Ubiquinone biosynthesis COQ7 (COQ7m)
   2-decaprenyl-6-methoxy-3-methyl-1,4-benzoquinone + proton + NADPH(4-) + dioxygen => 2-decaprenyl-5-hydroxy-6-methoxy-3-methyl-1,4-benzoquinone + water + NADP(3-)  (mitochondrion)
   Genes: HGNC:2244

13. methyltransferase COQ3 (COQ3m)
   2-decaprenyl-5-hydroxy-6-methoxy-3-methyl-1,4-benzoquinone + S-adenosyl-L-methionine => S-adenosyl-L-homocysteine + proton + coenzyme Q10  (mitochondrion)
   Genes: HGNC:18175

14. Hydroxylation of 3-Decaprenyl-4-hydroxybenzoate (NADPH) (3DPHBH2)
   4-hydroxy-3-all-trans-decaprenylbenzoic acid + proton + NADPH(4-) + dioxygen => 3-decaprenyl-4,5-dihydroxybenzoic acid + water + NADP(3-)  (mitochondrion)